AGORA2 Streptococcus pneumoniae INV200: Pyruvate metabolism
Organism: Streptococcus pneumoniae INV200
15 reactions and 18 genes.

1. acetaldehyde dehydrogenase (acetylating) (ACALD), EC 1.2.1.10
   Acetaldehyde + CoA + NAD+ ⇌ Acetyl-CoA + H+ + NADH  (cytosol)
   Genes: SPNINV200_RS09910

2. Acetyl-CoA:carbon-dioxide ligase (ADP-forming) (ACCOACL), EC 6.4.1.2
   Acetyl-CoA + Carboxybiotin-carboxyl-carrier protein → Holocarboxylase (biotin covalent bound to Lys residue of apoC) + Malonyl-CoA  (cytosol)
   Genes: SPNINV200_RS02060 and SPNINV200_RS02065

3. phosphotransacetylase (PTAr), EC 2.3.1.8
   Acetyl-CoA + phosphate ⇌ Acetyl phosphate + CoA  (cytosol)
   Genes: SPNINV200_RS05920

4. acetate kinase (ACKr), EC 2.7.2.1
   Acetate + ATP ⇌ Acetyl phosphate + ADP  (cytosol)
   Genes: SPNINV200_RS10005

5. alcohol dehydrogenase (glycerol) (ALCD19), EC 1.1.1.1
   D-Glyceraldehyde + H+ + NADH ⇌ Glycerol + NAD+  (cytosol)
   Genes: SPNINV200_RS09910 or SPNINV200_RS01430 or SPNINV200_RS08900

6. Lactaldehyde Dehydrogenase (LCADi), EC 1.2.1.22
   H2O + (S)-lactaldehyde + NAD+ → 2 H+ + L-lactate + NADH  (cytosol)
   Genes: SPNINV200_RS10660

7. L-Lactate dehydrogenase, irreversible (L_LACD)
   2 Ferricytochrome c + L-lactate → 2 Ferrocytochrome C + 2 H+ + Pyruvate  (cytosol)
   Genes: SPNINV200_RS05435

8. pyruvate formate lyase (PFL), EC 2.3.1.54
   CoA + Pyruvate → Acetyl-CoA + Formate  (cytosol)
   Genes: (SPNINV200_RS01255 or SPNINV200_RS02230) or (SPNINV200_RS09585 or SPNINV200_RS01225)

9. pyruvate oxidase (PYROX), EC 1.2.3.3
   H+ + O2 + phosphate + Pyruvate → Acetyl phosphate + CO2 + Hydrogen peroxide  (cytosol)
   Genes: SPNINV200_RS03445

10. L-Lactate dehydrogenase (ubiquinone) (L_LACD2), EC 1.1.2.3
   L-lactate + Ubiquinone-8 → Pyruvate + Ubiquinol-8  (cytosol)
   Genes: SPNINV200_RS05435

11. L-Lactate dehydrogenase (menaquinone) (L_LACD3), EC 1.1.2.3
   L-lactate + Menaquinone 8 → Menaquinol 8 + Pyruvate  (cytosol)
   Genes: SPNINV200_RS05435

12. phosphoenolpyruvate carboxylase, reversible (PPCr), EC 4.1.1.31
   H+ + Oxaloacetate + phosphate ⇌ CO2 + H2O + Phosphoenolpyruvate  (cytosol)
   Genes: SPNINV200_RS06095

13. Dihydroxyacetone phosphotransferase (DHAPT), EC 2.7.1.121
   glycerone + Phosphoenolpyruvate → Dihydroxyacetone phosphate + Pyruvate  (cytosol)
   Genes: SPNINV200_RS05650 or SPNINV200_RS05650

14. Hydroxyacylglutathione Hydrolase (GLYOX), EC 3.1.2.6
   H2O + (R)-S-lactoylglutathionate(1-) → Reduced glutathione + H+ + D-lactate  (cytosol)
   Genes: SPNINV200_RS07835

15. Lactoylglutathione Lyase (LGTHL), EC 4.4.1.5
   Reduced glutathione + methylglyoxal → (R)-S-lactoylglutathionate(1-)  (cytosol)
   Genes: SPNINV200_RS04730